Plastoquinone biosynthesis in an organism or community that the file does not name
Subsystem of Model Exported from COBRA Toolbox (emilpaulitz/PCM), a genome-scale metabolic model of an organism or community that the file does not name. It holds 5 reactions and 4 genes.

1. L-tyrosine:2-oxoglutarate aminotransferase, EC 2.6.1.1, 2.6.1.9
   alpha-Ketoglutarate, 2-Oxoglutarate + H+, proton + L-Tyrosine <=> Glutamate + 3-(4-Hydroxyphenyl)pyruvate  (chloroplast)
   Genes: AXG93_1154s1790 or lcl_LVLJ01001380.1_prot_OAE29901.1_17047

2. 4-hydroxyphenylpyruvate:oxygen oxidoreductase (hydroxylating,decarboxylating); 1.13.11.27
   O2, oxygen + 3-(4-Hydroxyphenyl)pyruvate => CO2, carbon dioxide + Homogentisate  (chloroplast)
   Genes: AT1G06570

3. all-trans-nonaprenyl-diphosphate:homogentisate nonaprenyltransferase (decarboxylating); 2.5.1.117
   all-trans-Nonaprenyl diphosphate + Homogentisate <=> CO2, carbon dioxide + Diphosphate, Pyrophosphate + 3 H+, proton + 2-Methyl-6-solanyl-1,4-benzoquinol  (chloroplast)

4. geranylgeranyl-diphosphate:isopentenyl-diphosphate transtransferase (adding 5 isopentenyl units; 2.5.1.85
   3 H+, proton + 5 [PR0101] Isopentenyl_diphosphate + Geranylgeranyl_diphosphate => 5 Diphosphate, Pyrophosphate + all-trans-Nonaprenyl diphosphate  (chloroplast)

5. S-adenosyl-L-methionine:2-methyl-6-solanyl-1,4-benzoquinol C3-methyltransferase, EC 2.1.1.295
   S-Adenosylmethionine + 2-Methyl-6-solanyl-1,4-benzoquinol => Adenosylhomocysteine + H+, proton + Plastoquinol-9  (chloroplast)
   Genes: AXG93_2852s1000

Genes: AXG93_1154s1790, lcl_LVLJ01001380.1_prot_OAE29901.1_17047, AXG93_2852s1000, AT1G06570